Urea cycle in Prevotella copri ERR1022397
Subsystem of AGORA2 Prevotella copri ERR1022397, a genome-scale metabolic model of Prevotella copri ERR1022397, version 2.01. It holds 5 reactions and 3 genes.
Reactions are grouped by the subsystem they have in other AGORA2 strains.

- N(2)-acetyl-L-ornithine + H2O ⇌ Acetate + Ornithine in the cytoplasm. Acetylornithine deacetylase, reversible (EC 3.5.1.14, 3.5.1.16), encoded by ERR1022397.contigs.RAST.CDS.2357.
- Carbamoyl phosphate + Ornithine ⇌ L-citrulline + H+ + phosphate in the cytoplasm. ornithine carbamoyltransferase (EC 2.1.3.3), encoded by ERR1022397.contigs.RAST.CDS.2421.
- 2-acetamido-5-oxopentanoate + NADP+ + phosphate ⇌ N-acetyl-L-gamma-glutamyl phosphate(3-) + H+ + NADPH in the cytoplasm. N-acetyl-g-glutamyl-phosphate reductase (EC 1.2.1.38), encoded by ERR1022397.contigs.RAST.CDS.2438.
- L-Glutamate 5-semialdehyde → 1-Pyrroline-5-carboxylate + H2O + H+ in the cytoplasm. L-Glutamate 5-Semialdehyde Dehydratase (Spontaneous), no gene assigned.
- S-Adenosylmethioninamine + Putrescine → 5-Methylthioadenosine + H+ + Spermidine in the cytoplasm. Spermidine Synthase (EC 2.5.1.16), no gene assigned.